One subsystem of AGORA2 Enterococcus faecalis TX0309B, a genome-scale metabolic model of Enterococcus faecalis TX0309B, version 2.01: 176 reactions and 62 genes (part 2 of 2).

- 1-isotetradecanoyl-sn-glycerol 3-phosphate (12-methyl-tridecanoyl, iso-C14) + fa1coa,Iso-C14:0 CoA Isotetradecanoyl-CoA → CoA + H+ + 1,2-diisotetradecanoyl-sn-glycerol 3-phosphate (12-methyl-tridecanoyl, iso-C14) in the cytosol. isotetradecanoyl-1-acylglycerol-3-phosphate O-acyltransferase (EC 2.3.1.51), encoded by HMPREF9507_RS16320 or WP_002356461.1.
- CTP + H+ + 1,2-diisotetradecanoyl-sn-glycerol 3-phosphate (12-methyl-tridecanoyl, iso-C14) → CDP-1,2-diisotetradecanoylglycerol (12-methyl-tridecanoyl, iso-C14) + Diphosphate in the cytosol. isotetradecanoyl-phosphatidate cytidylyltransferase (EC 2.7.7.41), encoded by WP_002359680.1 or HMPREF9507_RS11965.
- CDP-1,2-diisotetradecanoylglycerol (12-methyl-tridecanoyl, iso-C14) + Glycerol 3-phosphate → CMP + H+ + Phosphatidylglycerophosphate (12-methyltridecanoyl, iso-C14) in the cytosol. isotetradecanoyl-CDPdiacylglycerolsn-glycerol-3-phosphate 3-phosphatidyltransferase (EC 2.7.8.5), encoded by HMPREF9507_RS19205 or WP_002365382.1.
- H2O + Phosphatidylglycerophosphate (12-methyltridecanoyl, iso-C14) → Phosphatidylglycerol (12-methyltridecanoyl, iso-C14) + phosphate in the cytosol. isotetradecanoyl-Phosphatidylglycerophosphate phosphohydrolase (EC 3.1.3.27), encoded by WP_002355457.1.
- Glycerol 3-phosphate + H+ + fa3coa,Iso-C15:0 CoA Isopentadecanoyl-CoA → 1-isopentadecanoyl-sn-glycerol 3-phosphate (13-methyl-tetradecanoyl, iso-C15) + CoA in the cytosol. isopentadecanoyl-glycerol-3-phosphate O-acyltransferase (EC 2.3.1.15), encoded by WP_002382346.1 or (HMPREF9507_RS06055 and HMPREF9507_RS19040).
- 1-isopentadecanoyl-sn-glycerol 3-phosphate (13-methyl-tetradecanoyl, iso-C15) + fa3coa,Iso-C15:0 CoA Isopentadecanoyl-CoA → CoA + H+ + 1,2-diisopentadecanoyl-sn-glycerol 3-phosphate (13-methyl-tetradecanoyl, iso-C15) in the cytosol. isopentadecanoyl-1-acylglycerol-3-phosphate O-acyltransferase (EC 2.3.1.51), encoded by HMPREF9507_RS16320 or WP_002356461.1.
- CTP + H+ + 1,2-diisopentadecanoyl-sn-glycerol 3-phosphate (13-methyl-tetradecanoyl, iso-C15) → CDP-1,2-diisopentadecanoylglycerol (13-methyl-tetradecanoyl, iso-C15) + Diphosphate in the cytosol. isopentadecanoyl-phosphatidate cytidylyltransferase (EC 2.7.7.41), encoded by HMPREF9507_RS11965 or WP_002359680.1.
- CDP-1,2-diisopentadecanoylglycerol (13-methyl-tetradecanoyl, iso-C15) + Glycerol 3-phosphate → CMP + H+ + Phosphatidylglycerophosphate (13-methyltetradecanoyl, iso-C15) in the cytosol. isopentadecanoyl-CDPdiacylglycerolsn-glycerol-3-phosphate 3-phosphatidyltransferase (EC 2.7.8.5), encoded by HMPREF9507_RS19205 or WP_002365382.1.
- H2O + Phosphatidylglycerophosphate (13-methyltetradecanoyl, iso-C15) → Phosphatidylglycerol (13-methyltetradecanoyl, iso-C15) + phosphate in the cytosol. isopentadecanoyl-Phosphatidylglycerophosphate phosphohydrolase (EC 3.1.3.27), encoded by WP_002355457.1.
- Glycerol 3-phosphate + H+ + fa6coa,Iso-C16:0 CoA Isohexadecanoyl-CoA → 1-isohexadecanoyl-sn-glycerol 3-phosphate (14-methyl-pentadecanoyl, iso-C16) + CoA in the cytosol. isohexadecanoyl-glycerol-3-phosphate O-acyltransferase (EC 2.3.1.15), encoded by WP_002382346.1 or (HMPREF9507_RS19040 and HMPREF9507_RS06055).
- 1-isohexadecanoyl-sn-glycerol 3-phosphate (14-methyl-pentadecanoyl, iso-C16) + fa6coa,Iso-C16:0 CoA Isohexadecanoyl-CoA → CoA + H+ + 1,2-diisohexadecanoyl-sn-glycerol 3-phosphate (14-methyl-pentadecanoyl, iso-C16) in the cytosol. isohexadecanoyl-1-acylglycerol-3-phosphate O-acyltransferase (EC 2.3.1.51), encoded by WP_002356461.1 or HMPREF9507_RS16320.
- CTP + H+ + 1,2-diisohexadecanoyl-sn-glycerol 3-phosphate (14-methyl-pentadecanoyl, iso-C16) → CDP-1,2-diisohexadecanoylglycerol (14-methyl-pentadecanoyl, iso-C16) + Diphosphate in the cytosol. isohexadecanoyl-phosphatidate cytidylyltransferase (EC 2.7.7.41), encoded by WP_002359680.1 or HMPREF9507_RS11965.
- CDP-1,2-diisohexadecanoylglycerol (14-methyl-pentadecanoyl, iso-C16) + Glycerol 3-phosphate → CMP + H+ + Phosphatidylglycerophosphate (14-methylpentadecanoyl, iso-C16) in the cytosol. isohexadecanoyl-CDPdiacylglycerolsn-glycerol-3-phosphate 3-phosphatidyltransferase (EC 2.7.8.5), encoded by HMPREF9507_RS19205 or WP_002365382.1.
- H2O + Phosphatidylglycerophosphate (14-methylpentadecanoyl, iso-C16) → Phosphatidylglycerol (14-methylpentadecanoyl, iso-C16) + phosphate in the cytosol. isohexadecanoyl-Phosphatidylglycerophosphate phosphohydrolase (EC 3.1.3.27), encoded by WP_002355457.1.
- Glycerol 3-phosphate + fa11coa, Iso-C17:0 CoA Isoheptadecanoyl-CoA → 1-isoheptadecanoyl-sn-glycerol 3-phosphate (15-methyl-hexadecanoyl, iso-C17) + CoA in the cytosol. isoheptadecanoyl-glycerol-3-phosphate O-acyltransferase (EC 2.3.1.15), encoded by WP_002382346.1 or (HMPREF9507_RS06055 and HMPREF9507_RS19040).
- 1-isoheptadecanoyl-sn-glycerol 3-phosphate (15-methyl-hexadecanoyl, iso-C17) + fa11coa, Iso-C17:0 CoA Isoheptadecanoyl-CoA → CoA + 1,2-diisoheptadecanoyl-sn-glycerol 3-phosphate (15-methyl-hexadecanoyl, iso-C17) in the cytosol. isoheptadecanoyl-1-acylglycerol-3-phosphate O-acyltransferase (EC 2.3.1.51), encoded by WP_002356461.1 or HMPREF9507_RS16320.
- CTP + H+ + 1,2-diisoheptadecanoyl-sn-glycerol 3-phosphate (15-methyl-hexadecanoyl, iso-C17) → CDP-1,2-diisoheptadecanoylglycerol (15-methyl-hexadecanoyl, iso-C17) + Diphosphate in the cytosol. isoheptadecanoyl-phosphatidate cytidylyltransferase (EC 2.7.7.41), encoded by WP_002359680.1 or HMPREF9507_RS11965.
- CDP-1,2-diisoheptadecanoylglycerol (15-methyl-hexadecanoyl, iso-C17) + Glycerol 3-phosphate → CMP + H+ + Phosphatidylglycerophosphate (15-methyl-hexadecanoyl, iso-C17) in the cytosol. isoheptadecanoyl-CDPdiacylglycerolsn-glycerol-3-phosphate 3-phosphatidyltransferase (EC 2.7.8.5), encoded by WP_002365382.1 or HMPREF9507_RS19205.
- H2O + Phosphatidylglycerophosphate (15-methyl-hexadecanoyl, iso-C17) → Phosphatidylglycerol (15-methyl-hexadecanoyl, iso-C17) + phosphate in the cytosol. isoheptadecanoyl-Phosphatidylglycerophosphate phosphohydrolase (EC 3.1.3.27), encoded by WP_002355457.1.
- CDP-1,2-diisoheptadecanoylglycerol (15-methyl-hexadecanoyl, iso-C17) + L-serine → CMP + H+ + Phosphatidylserine (15-methyl-hexadecanoyl, iso-C17) in the cytosol. isoheptadecanoyl-CDPdiacylglycerol-serine O-phosphatidyltransferase (EC 2.7.8.8), no gene assigned.
- H+ + Phosphatidylserine (15-methyl-hexadecanoyl, iso-C17) → CO2 + Phosphatidylethanolamine (15-methyl-hexadecanoyl, iso-C17) in the cytosol. isoheptadecanoyl-phosphatidylserine decarboxylase (EC 4.1.1.65), no gene assigned.
- H2O + 1,2-diisoheptadecanoyl-sn-glycerol 3-phosphate (15-methyl-hexadecanoyl, iso-C17) → 1,2-Diisoheptadecanoyl-sn-glycerol + phosphate in the cytosol. isoheptadecanoyl-phosphatidic acid phosphatase (EC 3.1.3.4), no gene assigned.
- 1,2-Diisoheptadecanoyl-sn-glycerol + ATP → ADP + H+ + 1,2-diisoheptadecanoyl-sn-glycerol 3-phosphate (15-methyl-hexadecanoyl, iso-C17) in the cytosol. isoheptadecanoyl-Diacylglycerol kinase (EC 2.7.1.107), encoded by HMPREF9507_RS13660 or WP_002362274.1 or WP_002355572.1 or WP_002387466.1 or WP_002379732.1.
- CTP + Glycerol 3-phosphate + H+ → CDPglycerol + Diphosphate in the cytosol. glycerol-3-phosphate cytidylyltransferase (EC 2.7.7.39), encoded by HMPREF9507_RS17240 or WP_002360556.1.
- Glycerol 3-phosphate + NAD+ ⇌ Dihydroxyacetone phosphate + H+ + NADH in the cytosol. Glycerol-3-Phosphate Dehydrogenase (NAD) (EC 1.1.1.94), encoded by HMPREF9507_RS05555 or HMPREF9507_RS05555.
- Dihydroxyacetone phosphate + H2O → glycerone + phosphate in the cytosol. Alkaline Phosphatase (EC 3.1.3.1), encoded by WP_002365280.1 or WP_002361977.1 or HMPREF9507_RS04335.
- Glycerol 3-phosphate + NADP+ → Dihydroxyacetone phosphate + H+ + NADPH in the cytosol. glycerol-3-phosphate dehydrogenase (NADP) (EC 1.1.1.94), encoded by HMPREF9507_RS05555 or HMPREF9507_RS05555.
- Glycerol 3-phosphate + O2 → Dihydroxyacetone phosphate + Hydrogen peroxide in the cytosol. glycerol 3 phosphate oxidase (EC 1.1.3.21), encoded by WP_002379559.1 or HMPREF9507_RS13000.
- Glycerophosphodiester + H2O ⇌ Glycerol 3-phosphate + H+ + alcohol in the cytosol. Glycerophosphodiester glycerophosphohydrolase, encoded by WP_002399896.1.
- N-Acyl-L-amino acid + H2O ⇌ R total + H+ + L-2-Amino acid in the cytosol. N-Acyl-L-amino-acid amidohydrolase, encoded by WP_002368474.1.
- CTP + D-Fructose 6-phosphate ⇌ CDP + D-Fructose 1,6-bisphosphate + H+ in the cytosol. CTP:D-fructose-6-phosphate 1-phosphotransferase, encoded by HMPREF9507_RS09110.
- 1,2-Diacyl-sn-glycerol (didodecanoyl, n-C12:0) + ATP → ADP + H+ + 1,2-didodecanoyl-sn-glycerol 3-phosphate in the cytosol. diacylglycerol kinase (n-C12:0) (EC 2.7.1.107), encoded by WP_002387466.1 or WP_002355572.1 or WP_002379732.1 or HMPREF9507_RS13660 or WP_002362274.1.
- 1,2-Diacyl-sn-glycerol (ditetradecanoyl, n-C14:0) + ATP → ADP + H+ + 1,2-ditetradecanoyl-sn-glycerol 3-phosphate in the cytosol. diacylglycerol kinase (n-C14:0) (EC 2.7.1.107), encoded by WP_002362274.1 or HMPREF9507_RS13660 or WP_002355572.1 or WP_002387466.1 or WP_002379732.1.
- 1,2-Diacyl-sn-glycerol (ditetradec-7-enoyl, n-C14:1) + ATP → ADP + H+ + 1,2-ditetradec-7-enoyl-sn-glycerol 3-phosphate in the cytosol. diacylglycerol kinase (n-C14:1) (EC 2.7.1.107), encoded by WP_002379732.1 or WP_002387466.1 or WP_002355572.1 or WP_002362274.1 or HMPREF9507_RS13660.
- 1,2-Diacyl-sn-glycerol (dihexadecanoyl, n-C16:0) + ATP → ADP + H+ + 1,2-dihexadecanoyl-sn-glycerol 3-phosphate in the cytosol. diacylglycerol kinase (n-C16:0) (EC 2.7.1.107), encoded by WP_002362274.1 or HMPREF9507_RS13660 or WP_002379732.1 or WP_002387466.1 or WP_002355572.1.
- 1,2-Diacyl-sn-glycerol (dihexadec-9-enoyl, n-C16:1) + ATP → ADP + H+ + 1,2-dihexadec-9-enoyl-sn-glycerol 3-phosphate in the cytosol. diacylglycerol kinase (n-C16:1) (EC 2.7.1.107), encoded by WP_002355572.1 or WP_002387466.1 or WP_002379732.1 or WP_002362274.1 or HMPREF9507_RS13660.
- 1,2-Diacyl-sn-glycerol (dioctadec-11-enoyl, n-C18:1) + ATP → ADP + H+ + 1,2-dioctadec-11-enoyl-sn-glycerol 3-phosphate in the cytosol. diacylglycerol kinase (n-C18:1) (EC 2.7.1.107), encoded by HMPREF9507_RS13660 or WP_002362274.1 or WP_002387466.1 or WP_002355572.1 or WP_002379732.1.
- (2-Aminoethyl)phosphonate + CTP + H+ → CMP-2-aminoethylphosphonate + Diphosphate in the cytosol. Ethanolamine-Phosphate Cytidylyltransferase (EC 2.7.7.14), encoded by HMPREF9507_RS09375.
- Glycerol 1,2-cyclic phosphate + H2O ⇌ DL-Glyceryl 1-phosphate in the cytosol. Glycerol 1,2-cyclic phosphate 2-glycerophosphohydrolase, encoded by WP_002399896.1.
- sn-Glycero-3-phosphocholine + H2O → Choline + Glycerol 3-phosphate + H+ in the cytosol. Glycerophosphodiester Phosphodiesterase (Glycerophosphocholine) (EC 3.1.4.2, 3.1.4.46), encoded by (HMPREF9507_RS10145 or WP_002363211.1 or HMPREF9507_RS18255 or HMPREF9507_RS16010 or WP_002369211.1 or WP_002379601.1 or HMPREF9507_RS13105) or WP_002399896.1.
- Choline + NADP+ ⇌ betaine aldehyde + H+ + NADPH in the cytosol. Choline dehydrogenase (NADP), encoded by HMPREF9507_RS05190 or HMPREF9507_RS14770 or WP_002382342.1 or WP_002387385.1 or HMPREF9507_RS06085.
- ATP + Choline → ADP + choline phosphate(1-) + H+ in the cytosol. Choline Kinase (EC 2.7.1.32), encoded by HMPREF9507_RS14750 or WP_002379181.1.
- 1,2-Dianteisopentadecanoyl-sn-glycerol + ATP → ADP + H+ + 1,2-dianteisopentadecanoyl-sn-glycerol 3-phosphate (12-methyl-tetradecanoyl, anteiso-C15) in the cytosol. anteisopentadecanoyl-Diacylglycerol kinase (EC 2.7.1.107), encoded by WP_002355572.1 or WP_002387466.1 or WP_002379732.1 or HMPREF9507_RS13660 or WP_002362274.1.
- 1,2-Diisohexadecanoyl-sn-glycerol + ATP → ADP + H+ + 1,2-diisohexadecanoyl-sn-glycerol 3-phosphate (14-methyl-pentadecanoyl, iso-C16) in the cytosol. isohexadecanoyl-Diacylglycerol kinase (EC 2.7.1.107), encoded by WP_002362274.1 or HMPREF9507_RS13660 or WP_002387466.1 or WP_002355572.1 or WP_002379732.1.
- 1,2-Diisopentadecanoyl-sn-glycerol + ATP → ADP + H+ + 1,2-diisopentadecanoyl-sn-glycerol 3-phosphate (13-methyl-tetradecanoyl, iso-C15) in the cytosol. isopentadecanoyl-Diacylglycerol kinase (EC 2.7.1.107), encoded by WP_002362274.1 or HMPREF9507_RS13660 or WP_002379732.1 or WP_002355572.1 or WP_002387466.1.
- 1,2-Diisotetradecanoyl-sn-glycerol + ATP → ADP + H+ + 1,2-diisotetradecanoyl-sn-glycerol 3-phosphate (12-methyl-tridecanoyl, iso-C14) in the cytosol. isotetradecanoyl-Diacylglycerol kinase (EC 2.7.1.107), encoded by WP_002362274.1 or HMPREF9507_RS13660 or WP_002355572.1 or WP_002387466.1 or WP_002379732.1.
- 2-Acyl-Sn-Glycero-3-Phosphocholine ⇌ lysophosphatidylcholine in the cytosol. Lysolecithin 2,3-acylmutase, encoded by HMPREF9507_RS10105 or WP_002356936.1 or HMPREF9507_RS13600 or HMPREF9507_RS08805.
- 1-Acyl-sn-glycero-3-phosphoethanolamine (n-C12:0) + H2O → laurate + sn-Glycero-3-phosphoethanolamine + H+ in the cytosol. Lysophospholipase L1 (2-acylglycerophosphoethanolamine, n-C12:0) (EC 3.1.1.5), encoded by HMPREF9507_RS15345.
- sn-Glycero-3-phosphoethanolamine + H2O → Ethanolamine + Glycerol 3-phosphate + H+ in the cytosol. Glycerophosphodiester phosphodiesterase (Glycerophosphoethanolamine) (EC 3.1.4.46), encoded by (HMPREF9507_RS10145 or HMPREF9507_RS18255 or WP_002363211.1 or HMPREF9507_RS16010 or HMPREF9507_RS13105 or WP_002369211.1 or WP_002379601.1) or WP_002399896.1.
- 1-Acyl-sn-glycero-3-phosphoethanolamine (n-C14:0) + H2O → sn-Glycero-3-phosphoethanolamine + H+ + tetradecanoate (n-C14:0) in the cytosol. Lysophospholipase L1 (2-acylglycerophosphoethanolamine, n-C14:0) (EC 3.1.1.5), encoded by HMPREF9507_RS15345.
- 1-Acyl-sn-glycero-3-phosphoethanolamine (n-C14:1) + H2O → sn-Glycero-3-phosphoethanolamine + H+ + tetradecenoate (n-C14:1) in the cytosol. Lysophospholipase L1 (2-acylglycerophosphoethanolamine, n-C14:1) (EC 3.1.1.5), encoded by HMPREF9507_RS15345.
- 1-Acyl-sn-glycero-3-phosphoethanolamine (n-C16:0) + H2O → sn-Glycero-3-phosphoethanolamine + H+ + Hexadecanoate (n-C16:0) in the cytosol. Lysophospholipase L1 (2-acylglycerophosphoethanolamine, n-C16:0) (EC 3.1.1.5), encoded by HMPREF9507_RS15345.
- 1-Acyl-sn-glycero-3-phosphoethanolamine (n-C16:1) + H2O → sn-Glycero-3-phosphoethanolamine + H+ + Hexadecenoate (n-C16:1) in the cytosol. Lysophospholipase L1 (2-acylglycerophosphoethanolamine, n-C16:1) (EC 3.1.1.5), encoded by HMPREF9507_RS15345.
- 1-Acyl-sn-glycero-3-phosphoethanolamine (n-C18:0) + H2O → sn-Glycero-3-phosphoethanolamine + H+ + octadecanoate (n-C18:0) in the cytosol. Lysophospholipase L1 (2-acylglycerophosphoethanolamine, n-C18:0) (EC 3.1.1.5), encoded by HMPREF9507_RS15345.
- 1-Acyl-sn-glycero-3-phosphoethanolamine (n-C18:1) + H2O → sn-Glycero-3-phosphoethanolamine + H+ + octadecenoate (n-C18:1) in the cytosol. Lysophospholipase L1 (2-acylglycerophosphoethanolamine, n-C18:1) (EC 3.1.1.5), encoded by HMPREF9507_RS15345.
- 1-Acyl-sn-glycero-3-phosphoglycerol (n-C12:0) + H2O → laurate + Glycerophosphoglycerol + H+ in the cytosol. Lysophospholipase L1 (2-acylglycerophosphoglycerol, n-C12:0) (EC 3.1.1.5), encoded by HMPREF9507_RS15345.
- Glycerophosphoglycerol + H2O → Glycerol 3-phosphate + Glycerol + H+ in the cytosol. Glycerophosphodiester phosphodiesterase (Glycerophosphoglycerol) (EC 3.1.4.46), encoded by HMPREF9507_RS10145 or WP_002363211.1 or HMPREF9507_RS18255 or HMPREF9507_RS16010 or WP_002379601.1 or WP_002369211.1 or HMPREF9507_RS13105.
- 1-Acyl-sn-glycero-3-phosphoglycerol (n-C14:0) + H2O → Glycerophosphoglycerol + H+ + tetradecanoate (n-C14:0) in the cytosol. Lysophospholipase L1 (2-acylglycerophosphoglycerol, n-C14:0) (EC 3.1.1.5), encoded by HMPREF9507_RS15345.
- 1-Acyl-sn-glycero-3-phosphoglycerol (n-C14:1) + H2O → Glycerophosphoglycerol + H+ + tetradecenoate (n-C14:1) in the cytosol. Lysophospholipase L1 (2-acylglycerophosphoglycerol, n-C14:1) (EC 3.1.1.5), encoded by HMPREF9507_RS15345.
- 1-Acyl-sn-glycero-3-phosphoglycerol (n-C16:0) + H2O → Glycerophosphoglycerol + H+ + Hexadecanoate (n-C16:0) in the cytosol. Lysophospholipase L1 (2-acylglycerophosphoglycerol, n-C16:0) (EC 3.1.1.5), encoded by HMPREF9507_RS15345.
- 1-Acyl-sn-glycero-3-phosphoglycerol (n-C16:1) + H2O → Glycerophosphoglycerol + H+ + Hexadecenoate (n-C16:1) in the cytosol. Lysophospholipase L1 (2-acylglycerophosphoglycerol, n-C16:1) (EC 3.1.1.5), encoded by HMPREF9507_RS15345.
- 1-Acyl-sn-glycero-3-phosphoglycerol (n-C18:0) + H2O → Glycerophosphoglycerol + H+ + octadecanoate (n-C18:0) in the cytosol. Lysophospholipase L1 (2-acylglycerophosphoglycerol, n-C18:0) (EC 3.1.1.5), encoded by HMPREF9507_RS15345.
- 1-Acyl-sn-glycero-3-phosphoglycerol (n-C18:1) + H2O → Glycerophosphoglycerol + H+ + octadecenoate (n-C18:1) in the cytosol. Lysophospholipase L1 (2-acylglycerophosphoglycerol, n-C18:1) (EC 3.1.1.5), encoded by HMPREF9507_RS15345.
- 2-dodecanoyl-sn-glycerol 3-phosphate + H2O → laurate + Glycerol 3-phosphate + 2 H+ in the cytosol. Lysophospholipase L2 (2-acylglycerophosphotidate, n-C12:0) (EC 3.1.1.5), encoded by HMPREF9507_RS15345.
- 2-tetradecanoyl-sn-glycerol 3-phosphate + H2O → Glycerol 3-phosphate + 2 H+ + tetradecanoate (n-C14:0) in the cytosol. Lysophospholipase L2 (2-acylglycerophosphotidate, n-C14:0) (EC 3.1.1.5), encoded by HMPREF9507_RS15345.
- 2-tetradec-7-enoyl-sn-glycerol 3-phosphate + H2O → Glycerol 3-phosphate + 2 H+ + tetradecenoate (n-C14:1) in the cytosol. Lysophospholipase L2 (2-acylglycerophosphotidate, n-C14:1) (EC 3.1.1.5), encoded by HMPREF9507_RS15345.
- 2-hexadecanoyl-sn-glycerol 3-phosphate + H2O → Glycerol 3-phosphate + 2 H+ + Hexadecanoate (n-C16:0) in the cytosol. Lysophospholipase L2 (2-acylglycerophosphotidate, n-C16:0) (EC 3.1.1.5), encoded by HMPREF9507_RS15345.
- 2-hexadec-9-enoyl-sn-glycerol 3-phosphate + H2O → Glycerol 3-phosphate + 2 H+ + Hexadecenoate (n-C16:1) in the cytosol. Lysophospholipase L2 (2-acylglycerophosphotidate, n-C16:1) (EC 3.1.1.5), encoded by HMPREF9507_RS15345.
- 2-octadecanoyl-sn-glycerol 3-phosphate + H2O → Glycerol 3-phosphate + 2 H+ + octadecanoate (n-C18:0) in the cytosol. Lysophospholipase L2 (2-acylglycerophosphotidate, n-C18:0) (EC 3.1.1.5), encoded by HMPREF9507_RS15345.
- 2-octadec-11-enoyl-sn-glycerol 3-phosphate + H2O → Glycerol 3-phosphate + 2 H+ + octadecenoate (n-C18:1) in the cytosol. Lysophospholipase L2 (2-acylglycerophosphotidate, n-C18:1) (EC 3.1.1.5), encoded by HMPREF9507_RS15345.
- 2-Acyl-sn-glycero-3-phosphoethanolamine (n-C12:0) + H2O → laurate + sn-Glycero-3-phosphoethanolamine + H+ in the cytosol. Lysophospholipase L2 (2-acylglycerophosphoethanolamine, n-C12:0) (EC 3.1.1.5), encoded by HMPREF9507_RS15345.
- 2-Acyl-sn-glycero-3-phosphoethanolamine (n-C14:0) + H2O → sn-Glycero-3-phosphoethanolamine + H+ + tetradecanoate (n-C14:0) in the cytosol. Lysophospholipase L2 (2-acylglycerophosphoethanolamine, n-C14:0) (EC 3.1.1.5), encoded by HMPREF9507_RS15345.
- 2-Acyl-sn-glycero-3-phosphoethanolamine (n-C14:1) + H2O → sn-Glycero-3-phosphoethanolamine + H+ + tetradecenoate (n-C14:1) in the cytosol. Lysophospholipase L2 (2-acylglycerophosphoethanolamine, n-C14:1) (EC 3.1.1.5), encoded by HMPREF9507_RS15345.
- 2-Acyl-sn-glycero-3-phosphoethanolamine (n-C16:0) + H2O → sn-Glycero-3-phosphoethanolamine + H+ + Hexadecanoate (n-C16:0) in the cytosol. Lysophospholipase L2 (2-acylglycerophosphoethanolamine, n-C16:0) (EC 3.1.1.5), encoded by HMPREF9507_RS15345.
- 2-Acyl-sn-glycero-3-phosphoethanolamine (n-C16:1) + H2O → sn-Glycero-3-phosphoethanolamine + H+ + Hexadecenoate (n-C16:1) in the cytosol. Lysophospholipase L2 (2-acylglycerophosphoethanolamine, n-C16:1) (EC 3.1.1.5), encoded by HMPREF9507_RS15345.
- 2-Acyl-sn-glycero-3-phosphoethanolamine (n-C18:0) + H2O → sn-Glycero-3-phosphoethanolamine + H+ + octadecanoate (n-C18:0) in the cytosol. Lysophospholipase L2 (2-acylglycerophosphoethanolamine, n-C18:0) (EC 3.1.1.5), encoded by HMPREF9507_RS15345.
- 2-Acyl-sn-glycero-3-phosphoethanolamine (n-C18:1) + H2O → sn-Glycero-3-phosphoethanolamine + H+ + octadecenoate (n-C18:1) in the cytosol. Lysophospholipase L2 (2-acylglycerophosphoethanolamine, n-C18:1) (EC 3.1.1.5), encoded by HMPREF9507_RS15345.
- 2-Acyl-sn-glycero-3-phosphoglycerol (n-C12:0) + H2O → laurate + Glycerophosphoglycerol + H+ in the cytosol. Lysophospholipase L2 (2-acylglycerophosphoglycerol, n-C12:0) (EC 3.1.1.5), encoded by HMPREF9507_RS15345.
- 2-Acyl-sn-glycero-3-phosphoglycerol (n-C14:0) + H2O → Glycerophosphoglycerol + H+ + tetradecanoate (n-C14:0) in the cytosol. Lysophospholipase L2 (2-acylglycerophosphoglycerol, n-C14:0) (EC 3.1.1.5), encoded by HMPREF9507_RS15345.
- 2-Acyl-sn-glycero-3-phosphoglycerol (n-C14:1) + H2O → Glycerophosphoglycerol + H+ + tetradecenoate (n-C14:1) in the cytosol. Lysophospholipase L2 (2-acylglycerophosphoglycerol, n-C14:1) (EC 3.1.1.5), encoded by HMPREF9507_RS15345.
- 2-Acyl-sn-glycero-3-phosphoglycerol (n-C16:0) + H2O → Glycerophosphoglycerol + H+ + Hexadecanoate (n-C16:0) in the cytosol. Lysophospholipase L2 (2-acylglycerophosphoglycerol, n-C16:0) (EC 3.1.1.5), encoded by HMPREF9507_RS15345.
- 2-Acyl-sn-glycero-3-phosphoglycerol (n-C16:1) + H2O → Glycerophosphoglycerol + H+ + Hexadecenoate (n-C16:1) in the cytosol. Lysophospholipase L2 (2-acylglycerophosphoglycerol, n-C16:1) (EC 3.1.1.5), encoded by HMPREF9507_RS15345.
- 2-Acyl-sn-glycero-3-phosphoglycerol (n-C18:0) + H2O → Glycerophosphoglycerol + H+ + octadecanoate (n-C18:0) in the cytosol. Lysophospholipase L2 (2-acylglycerophosphoglycerol, n-C18:0) (EC 3.1.1.5), encoded by HMPREF9507_RS15345.
- 2-Acyl-sn-glycero-3-phosphoglycerol (n-C18:1) + H2O → Glycerophosphoglycerol + H+ + octadecenoate (n-C18:1) in the cytosol. Lysophospholipase L2 (2-acylglycerophosphoglycerol, n-C18:1) (EC 3.1.1.5), encoded by HMPREF9507_RS15345.
- N-methylethanolaminium phosphate(1-) + CTP + H+ ⇌ CDP-N-methylethanolamine + Diphosphate in the cytosol. CTP:N-methylethanolamine-phosphate cytidylyltransferase, encoded by WP_002379609.1 or HMPREF9507_RS10190 or WP_002380521.1.
- CTP + O-phosphonatoethanaminium(1-) + H+ → CDP-ethanolamine(1-) + Diphosphate in the cytosol. Phosphoethanolamine Cytidyltransferase (EC 2.7.7.14), encoded by HMPREF9507_RS09375.
- 1-alkyl 2-acylglycerol + CDP-ethanolamine(1-) + H+ → 1-alkyl 2-acylglycerol 3-phosphoethanolamine + CMP + H2O in the cytosol. Alkyl Acylglycerol Phosphoethanolamine Transferase, encoded by WP_002355894.1 or HMPREF9507_RS14325.

Subsystem: Glycerophospholipid metabolism